De Novo Triacylglycerol Biosynthesis TG(i-21:0/i-17:0/a-15:0) (SMP0041389, PW042293)

Organism: Homo sapiens
Category: Metabolic

Summary:
A triglyceride (TG, triacylglycerol, TAG, or triacylglyceride) is an ester derived from glycerol and three fatty acids. Triglycerides are the main constituents of body fat in humans and other animals, as well as vegetable fat. They are also present in the blood to enable the bidirectional transference of adipose fat and blood glucose from the liver, and are a major component of human skin oils. (Wikipedia) De novo biosynthesis of triglycerides is also known as the phosphatidic acid pathway, and it is mainly associated with the liver and adipose tissue. All membrane-localized enzymes are coloured dark green in the image. First, dihydroxyacetone phosphate (or glycerone phosphate) from glycolysis is used by the cytosolic enzyme glycerol-3-phosphate dehydrogenase [NAD(+)] to synthesize sn-glycerol 3-phosphate. Second, the mitochondrial outer membrane enzyme glycerol-3-phosphate acyltransferase esterifies an acyl-group to the sn-1 position of sn-glycerol 3-phosphate to form 1-acyl-sn-glycerol 3-phosphate (lysophosphatidic acid or LPA). The next three steps are localized to the endoplasmic reticulum membrane. The enzyme 1-acyl-sn-glycerol-3-phosphate acyltransferase converts LPA into phosphatidic acid (1,2-diacyl-sn-glycerol 3-phosphate) by esterifying an acyl-group to the sn-2 position of the glycerol backbone. Next, magnesium-dependent phosphatidate phosphatase catalyzes the conversion of phosphatidic acid into diacylglycerol. Last, the enzyme diacylglycerol O-acyltransferase synthesizes triacylglycerol from diacylglycerol and a fatty acyl-CoA.

Proteins:
Glycerol-3-phosphate acyltransferase 1, mitochondrial (GPAM, Q9HCL2); Glycerol-3-phosphate dehydrogenase [NAD(+)], cytoplasmic (GPD1, P21695); 1-acyl-sn-glycerol-3-phosphate acyltransferase alpha (AGPAT1, Q99943); Diacylglycerol O-acyltransferase 1 (DGAT1, O75907); Phosphatidate phosphatase LPIN1 (LPIN1, Q14693)

Metabolites:
Anteisopentadecanoyl-CoA; Coenzyme A; DG(i-21:0/i-17:0/0:0); Dihydroxyacetone phosphate; Glycerol 3-phosphate; Hydrogen Ion; Isoheneicosanoyl-CoA; Isoheptadecanoyl-CoA; LPA(i-21:0/0:0); NAD; NADH; PA(i-21:0/i-17:0); Phosphate; TG(i-21:0/i-17:0/a-15:0); Water

Reactions and transport:
1. NADH + Dihydroxyacetone phosphate + Hydrogen Ion => NAD + Glycerol 3-phosphate; enzyme: Glycerol-3-phosphate dehydrogenase [NAD(+)], cytoplasmic (GPD1)
2. Isoheneicosanoyl-CoA + Glycerol 3-phosphate => Coenzyme A + LPA(i-21:0/0:0); enzyme: Glycerol-3-phosphate acyltransferase 1, mitochondrial (GPAM)
3. LPA(i-21:0/0:0) + Isoheptadecanoyl-CoA => Coenzyme A + PA(i-21:0/i-17:0); enzyme: 1-acyl-sn-glycerol-3-phosphate acyltransferase alpha (AGPAT1)
4. Water + PA(i-21:0/i-17:0) => DG(i-21:0/i-17:0/0:0) + Phosphate; enzyme: Phosphatidate phosphatase LPIN1 (LPIN1)
5. DG(i-21:0/i-17:0/0:0) + Anteisopentadecanoyl-CoA => Coenzyme A + TG(i-21:0/i-17:0/a-15:0); enzyme: Diacylglycerol O-acyltransferase 1 (DGAT1)

Linked pathways:
Glycolysis via Dihydroxyacetone phosphate

References:
PMID 18238778, PMID 21873652, PMID 16214399, PMID 8944226, PMID 24549054, PMID 7772607, PMID 14702039, PMID 17974005